Path2Models BMID000000140754: Fatty acid biosynthesis
Organism: Leuconostoc citreum (strain KM20)
47 reactions and 16 genes.
The model assigns no subsystems; reactions are grouped by the KEGG pathway of their KEGG reaction, so a group may be only a fragment of its pathway. Arrows are two-way because the pipeline did not curate directions.

1. Hexadecanoyl-[acyl-carrier protein]:malonyl-CoA C-acyltransferase(decarboxylating, oxoacyl- and enoyl-reducing) (MNXR1835_i), EC 1.3.1.9, 2.3.1.86
   H(+) + NADH(2-) + trans-Hexadec-2-enoyl-[acp] ⇌ NAD(+) + palmitoyl-[acyl-carrier protein]  (intracellular)
   Genes: LCK_00303 or LCK_00827

2. R07762 (MNXR36453_i), EC 2.3.1.179, 2.3.1.199, 2.3.1.41
   CO(2) + 3-Oxostearoyl-[acp] + holo-[acyl-carrier protein] ⇌ carboxyacetyl-[acyl-carrier protein] + palmitoyl-[acyl-carrier protein]  (intracellular)
   Genes: LCK_00306

3. Oleoyl-[acyl-carrier protein] hydrolase (MNXR26748_i), EC 2.3.1.85, 3.1.2.14
   H2O + palmitoyl-[acyl-carrier protein] ⇌ H(+) + palmitate + holo-[acyl-carrier protein]  (intracellular)
   Genes: LCK_01510

4. R08163 (MNXR36491_i), EC 3.1.2.14
   stearate + holo-[acyl-carrier protein] ⇌ Octadecanoyl-[acyl-carrier protein] + H2O  (intracellular)
   Genes: LCK_01510

5. R07765 (MNXR1839_i), EC 1.3.1.93
   H(+) + NADH(2-) + (2E)-Octadecenoyl-[acp] ⇌ Octadecanoyl-[acyl-carrier protein] + NAD(+)  (intracellular)
   Genes: LCK_00827 or LCK_00303

6. Tetradecanoyl-[acyl-carrier protein]:malonyl-CoA C-acyltransferase(decarboxylating, oxoacyl- and enoyl-reducing) (MNXR1831_i), EC 1.3.1.9, 2.3.1.86
   H(+) + NADH(2-) + trans-Tetradec-2-enoyl-[acp] ⇌ myristoyl-[acyl-carrier protein] + NAD(+)  (intracellular)
   Genes: LCK_00303 or LCK_00827

7. R08159 (MNXR26747_i), EC 3.1.2.14
   H2O + myristoyl-[acyl-carrier protein] ⇌ H(+) + myristate + holo-[acyl-carrier protein]  (intracellular)
   Genes: LCK_01510

8. Oleoyl-[acyl-carrier-protein] hydrolase (MNXR35767_i), EC 3.1.2.14
   oleate + holo-[acyl-carrier protein] ⇌ Oleoyl-[acyl-carrier protein] + H2O  (intracellular)
   Genes: LCK_01510

9. Dodecanoyl-[acyl-carrier-protein] hydrolase (MNXR36855_i), EC 3.1.2.14, 3.1.2.21
   H2O + a dodecanoyl-[acp] ⇌ H(+) + laurate + holo-[acyl-carrier protein]  (intracellular)
   Genes: LCK_01510

10. acetyl-CoA:[acyl-carrier-protein] S-acetyltransferase (MNXR35617_i), EC 2.3.1.179, 2.3.1.180, 2.3.1.38, 2.3.1.41, 2.3.1.85, 2.3.1.86
   CoA + acetyl-[acyl-carrier protein] ⇌ acetyl-CoA(4-) + holo-[acyl-carrier protein]  (intracellular)
   Genes: LCK_00230 or LCK_00301

11. Acyl-[acyl-carrier-protein]:malonyl-[acyl-carrier-protein] C-acyltransferase (decarboxylating) (MNXR36022_i), EC 2.3.1.179, 2.3.1.180, 2.3.1.41, 2.3.1.85, 2.3.1.86
   acetyl-[acyl-carrier protein] + carboxyacetyl-[acyl-carrier protein] ⇌ acetoacetyl-[acyl-carrier protein] + CO(2) + holo-[acyl-carrier protein]  (intracellular)
   Genes: LCK_00230 or LCK_00301 or LCK_00306

12. Tetradecanoyl-[acyl-carrier protein]:malonyl-[acyl-carrier-protein] C-acyltransferase (decarboxylating) (MNXR36129_i), EC 2.3.1.179, 2.3.1.180, 2.3.1.41, 2.3.1.85, 2.3.1.86
   CO(2) + 3-oxopalmitoyl-[acyl-carrier protein] + holo-[acyl-carrier protein] ⇌ carboxyacetyl-[acyl-carrier protein] + myristoyl-[acyl-carrier protein]  (intracellular)
   Genes: LCK_00306

13. dodecanoyl-[acyl-carrier-protein]:malonyl-[acyl-carrier-protein] C-acyltransferase (decarboxylating) (MNXR54913_i), EC 2.3.1.179, 2.3.1.180, 2.3.1.41, 2.3.1.85, 2.3.1.86
   CO(2) + 3-Oxotetradecanoyl-[acp] + holo-[acyl-carrier protein] ⇌ carboxyacetyl-[acyl-carrier protein] + a dodecanoyl-[acp]  (intracellular)
   Genes: LCK_00306

14. Dodecanoyl-[acyl-carrier protein]:malonyl-CoA C-acyltransferase(decarboxylating, oxoacyl- and enoyl-reducing) (MNXR55308_i), EC 1.3.1.9, 2.3.1.86
   H(+) + NADH(2-) + trans-Dodec-2-enoyl-[acp] ⇌ a dodecanoyl-[acp] + NAD(+)  (intracellular)
   Genes: LCK_00303 or LCK_00827

15. Dodecanoyl-[acyl-carrier protein]: malonyl-CoA C-acyltransferase(decarboxylating, oxoacyl- and enoyl-reducing and thioester-hydrolysing) (MNXR55309_i), EC 1.3.1.10, 2.3.1.85
   H(+) + trans-Dodec-2-enoyl-[acp] + NADPH ⇌ NADP(+) + a dodecanoyl-[acp]  (intracellular)
   Genes: LCK_00303 or LCK_00827

16. R07763 (MNXR192_i), EC 1.1.1.100
   H(+) + 3-Oxostearoyl-[acp] + NADPH ⇌ 3-Hydroxyoctadecanoyl-[acp] + NADP(+)  (intracellular)
   Genes: LCK_00305 or LCK_00746 or LCK_01398

17. R07764 (MNXR148_i), EC 4.2.1.134
   H2O + (2E)-Octadecenoyl-[acp] ⇌ 3-Hydroxyoctadecanoyl-[acp]  (intracellular)
   Genes: LCK_00299 or LCK_00308

18. (3R)-3-Hydroxypalmitoyl-[acyl-carrier-protein]:NADP+ oxidoreductase (MNXR190_i), EC 1.1.1.100, 2.3.1.85, 2.3.1.86
   H(+) + 3-oxopalmitoyl-[acyl-carrier protein] + NADPH ⇌ (3R)-3-Hydroxypalmitoyl-[acyl-carrier protein] + NADP(+)  (intracellular)
   Genes: LCK_00305 or LCK_00746 or LCK_01398

19. (3R)-3-Hydroxypalmitoyl-[acyl-carrier-protein] hydro-lyase (MNXR146_i), EC 2.3.1.85, 2.3.1.86, 4.2.1.59, 4.2.1.61
   H2O + trans-Hexadec-2-enoyl-[acp] ⇌ (3R)-3-Hydroxypalmitoyl-[acyl-carrier protein]  (intracellular)
   Genes: LCK_00299 or LCK_00308

20. (3R)-3-Hydroxytetradecanoyl-[acyl-carrier-protein]:NADP+ oxidoreductase (MNXR188_i), EC 1.1.1.100, 2.3.1.85, 2.3.1.86
   H(+) + 3-Oxotetradecanoyl-[acp] + NADPH ⇌ (3R)-3-Hydroxytetradecanoyl-[acyl-carrier protein] + NADP(+)  (intracellular)
   Genes: LCK_00305 or LCK_00746 or LCK_01398

21. (3R)-3-Hydroxypalmitoyl-[acyl-carrier-protein] hydro-lyase (MNXR144_i), EC 2.3.1.85, 2.3.1.86, 4.2.1.59, 4.2.1.61
   H2O + trans-Tetradec-2-enoyl-[acp] ⇌ (3R)-3-Hydroxytetradecanoyl-[acyl-carrier protein]  (intracellular)
   Genes: LCK_00299 or LCK_00308

22. (3R)-3-Hydroxydodecanoyl-[acyl-carrier-protein]:NADP+ oxidoreductase (MNXR186_i), EC 1.1.1.100, 2.3.1.85, 2.3.1.86
   H(+) + 3-Oxododecanoyl-[acp] + NADPH ⇌ (R)-3-Hydroxydodecanoyl-[acp] + NADP(+)  (intracellular)
   Genes: LCK_00305 or LCK_00746 or LCK_01398

23. (3R)-3-Hydroxybutanoyl-[acyl-carrier-protein] hydro-lyase (MNXR142_i), EC 2.3.1.85, 2.3.1.86, 4.2.1.58, 4.2.1.59, 4.2.1.60, 4.2.1.61
   H2O + trans-Dodec-2-enoyl-[acp] ⇌ (R)-3-Hydroxydodecanoyl-[acp]  (intracellular)
   Genes: LCK_00299 or LCK_00308

24. (3R)-3-Hydroxydecanoyl-[acyl-carrier-protein]:NADP+ oxidoreductase (MNXR185_i), EC 1.1.1.100, 2.3.1.85, 2.3.1.86
   H(+) + 3-Oxodecanoyl-[acp] + NADPH ⇌ (3R)-3-Hydroxydecanoyl-[acyl-carrier protein] + NADP(+)  (intracellular)
   Genes: LCK_00305 or LCK_00746 or LCK_01398

25. (3R)-3-Hydroxybutanoyl-[acyl-carrier-protein] hydro-lyase (MNXR141_i), EC 2.3.1.85, 2.3.1.86, 4.2.1.58, 4.2.1.59, 4.2.1.60, 4.2.1.61
   H2O + trans-Dec-2-enoyl-[acp] ⇌ (3R)-3-Hydroxydecanoyl-[acyl-carrier protein]  (intracellular)
   Genes: LCK_00299 or LCK_00308

26. (3R)-3-Hydroxyoctanoyl-[acyl-carrier-protein]:NADP+ oxidoreductase (MNXR196_i), EC 1.1.1.100, 2.3.1.85, 2.3.1.86
   H(+) + 3-Oxooctanoyl-[acp] + NADPH ⇌ (3R)-3-Hydroxyoctanoyl-[acyl-carrier protein] + NADP(+)  (intracellular)
   Genes: LCK_00305 or LCK_00746 or LCK_01398

27. (3R)-3-Hydroxybutanoyl-[acyl-carrier-protein] hydro-lyase (MNXR152_i), EC 2.3.1.85, 2.3.1.86, 4.2.1.58, 4.2.1.59, 4.2.1.61
   H2O + trans-Oct-2-enoyl-[acp] ⇌ (3R)-3-Hydroxyoctanoyl-[acyl-carrier protein]  (intracellular)
   Genes: LCK_00299 or LCK_00308

28. (3R)-3-Hydroxyhexanoyl-[acyl-carrier-protein]:NADP+ oxidoreductase (MNXR195_i), EC 1.1.1.100, 2.3.1.85, 2.3.1.86
   H(+) + 3-Oxohexanoyl-[acp] + NADPH ⇌ (R)-3-Hydroxyhexanoyl-[acp] + NADP(+)  (intracellular)
   Genes: LCK_00305 or LCK_00746 or LCK_01398

29. (3R)-3-Hydroxybutanoyl-[acyl-carrier-protein] hydro-lyase (MNXR151_i), EC 2.3.1.85, 2.3.1.86, 4.2.1.58, 4.2.1.59
   H2O + trans-Hex-2-enoyl-[acp] ⇌ (R)-3-Hydroxyhexanoyl-[acp]  (intracellular)
   Genes: LCK_00299 or LCK_00308

30. (3R)-3-Hydroxybutanoyl-[acyl-carrier protein]:NADP+ oxidoreductase (MNXR15709_i), EC 1.1.1.100, 2.3.1.85, 2.3.1.86
   H(+) + acetoacetyl-[acyl-carrier protein] + NADPH ⇌ NADP(+) + (3R)-3-Hydroxybutanoyl-[acyl-carrier protein]  (intracellular)
   Genes: LCK_00305 or LCK_00746 or LCK_01398

31. (3R)-3-Hydroxybutanoyl-[acyl-carrier-protein] hydro-lyase (MNXR7646_i), EC 4.2.1.58, 4.2.1.59
   H2O + But-2-enoyl-[acyl-carrier protein] ⇌ (3R)-3-Hydroxybutanoyl-[acyl-carrier protein]  (intracellular)
   Genes: LCK_00299 or LCK_00308

32. Hexadecanoyl-[acyl-carrier protein:malonyl-CoA C-acyltransferase(decarboxylating, oxoacyl- and enoyl-reducing and thioester-hydrolysing) (MNXR1836_i), EC 1.3.1.10, 2.3.1.85
   H(+) + trans-Hexadec-2-enoyl-[acp] + NADPH ⇌ NADP(+) + palmitoyl-[acyl-carrier protein]  (intracellular)
   Genes: LCK_00303 or LCK_00827

33. Tetradecanoyl-[acyl-carrier protein]:malonyl-CoA C-acyltransferase(decarboxylating, oxoacyl- and enoyl-reducing and thioester-hydrolysing) (MNXR1832_i), EC 1.3.1.10, 2.3.1.85
   H(+) + trans-Tetradec-2-enoyl-[acp] + NADPH ⇌ NADP(+) + myristoyl-[acyl-carrier protein]  (intracellular)
   Genes: LCK_00303 or LCK_00827

34. Decanoyl-[acyl-carrier protein]:malonyl-CoA C-acyltransferase(decarboxylating, oxoacyl- and enoyl-reducing and thioester-hydrolysing) (MNXR1826_i), EC 1.3.1.10, 2.3.1.85
   H(+) + trans-Dec-2-enoyl-[acp] + NADPH ⇌ decanoyl-[acyl-carrier protein] + NADP(+)  (intracellular)
   Genes: LCK_00303 or LCK_00827

35. Decanoyl-[acyl-carrier protein]:malonyl-CoA C-acyltransferase(decarboxylating, oxoacyl- and enoyl-reducing) (MNXR1825_i), EC 1.3.1.9, 2.3.1.86
   H(+) + NADH(2-) + trans-Dec-2-enoyl-[acp] ⇌ decanoyl-[acyl-carrier protein] + NAD(+)  (intracellular)
   Genes: LCK_00303 or LCK_00827

36. Decanoyl-[acyl-carrier protein]:malonyl-[acyl-carrier-protein] C-acyltransferase (decarboxylating) (MNXR36128_i), EC 2.3.1.179, 2.3.1.180, 2.3.1.41, 2.3.1.85, 2.3.1.86
   CO(2) + 3-Oxododecanoyl-[acp] + holo-[acyl-carrier protein] ⇌ decanoyl-[acyl-carrier protein] + carboxyacetyl-[acyl-carrier protein]  (intracellular)
   Genes: LCK_00306

37. Octanoyl-[acyl-carrier protein]:malonyl-[acyl-carrier-protein] C-acyltransferase (decarboxylating) (MNXR36127_i), EC 2.3.1.179, 2.3.1.180, 2.3.1.41, 2.3.1.85, 2.3.1.86
   CO(2) + 3-Oxodecanoyl-[acp] + holo-[acyl-carrier protein] ⇌ carboxyacetyl-[acyl-carrier protein] + octanoyl-[acyl-carrier protein]  (intracellular)
   Genes: LCK_00306

38. hexanoyl-[acyl-carrier protein]:malonyl-[acyl-carrier-protein] C-acyltransferase (decarboxylating) (MNXR36126_i), EC 2.3.1.179, 2.3.1.180, 2.3.1.41, 2.3.1.85, 2.3.1.86
   CO(2) + 3-Oxooctanoyl-[acp] + holo-[acyl-carrier protein] ⇌ carboxyacetyl-[acyl-carrier protein] + Hexanoyl-[acp]  (intracellular)
   Genes: LCK_00306

39. Hexanoyl-[acyl-carrier protein]:malonyl-CoA C-acyltransferase(decarboxylating, oxoacyl- and enoyl-reducing) (MNXR1845_i), EC 1.3.1.9, 2.3.1.86
   H(+) + NADH(2-) + trans-Hex-2-enoyl-[acp] ⇌ Hexanoyl-[acp] + NAD(+)  (intracellular)
   Genes: LCK_00303 or LCK_00827

40. Hexanoyl-[acyl-carrier protein]:oxoacyl- and enoyl-reducing and thioester-hydrolysing) (MNXR1846_i), EC 1.3.1.10, 2.3.1.85
   H(+) + trans-Hex-2-enoyl-[acp] + NADPH ⇌ Hexanoyl-[acp] + NADP(+)  (intracellular)
   Genes: LCK_00303 or LCK_00827

41. Octanoyl-[acyl-carrier protein]:malonyl-CoA C-acyltransferase(decarboxylating, oxoacyl- and enoyl-reducing and thioester-hydrolysing) (MNXR1848_i), EC 1.3.1.10, 2.3.1.85
   H(+) + trans-Oct-2-enoyl-[acp] + NADPH ⇌ NADP(+) + octanoyl-[acyl-carrier protein]  (intracellular)
   Genes: LCK_00303 or LCK_00827

42. Butyryl-[acyl-carrier protein]:malonyl-CoA C-acyltransferase(decarboxylating, oxoacyl- and enoyl-reducing and thioester-hydrolysing) (MNXR1844_i), EC 1.3.1.10
   H(+) + But-2-enoyl-[acyl-carrier protein] + NADPH ⇌ Butyryl-[acp] + NADP(+)  (intracellular)
   Genes: LCK_00303 or LCK_00827

43. Butyryl-[acyl-carrier protein]:malonyl-CoA C-acyltransferase(decarboxylating, oxoacyl- and enoyl-reducing) (MNXR1843_i), EC 1.3.1.9, 2.3.1.86
   H(+) + NADH(2-) + But-2-enoyl-[acyl-carrier protein] ⇌ Butyryl-[acp] + NAD(+)  (intracellular)
   Genes: LCK_00303 or LCK_00827

44. butyryl-[acyl-carrier protein]:malonyl-[acyl-carrier-protein] C-acyltransferase (decarboxylating) (MNXR36125_i), EC 2.3.1.179, 2.3.1.180, 2.3.1.41, 2.3.1.85, 2.3.1.86
   CO(2) + 3-Oxohexanoyl-[acp] + holo-[acyl-carrier protein] ⇌ carboxyacetyl-[acyl-carrier protein] + Butyryl-[acp]  (intracellular)
   Genes: LCK_00306

45. Malonyl-CoA:[acyl-carrier-protein] S-malonyltransferase (MNXR35619_i), EC 2.3.1.0, 2.3.1.39, 2.3.1.85, 2.3.1.86
   CoA + carboxyacetyl-[acyl-carrier protein] ⇌ malonyl-CoA(5-) + holo-[acyl-carrier protein]  (intracellular)
   Genes: LCK_00304

46. Acetyl-CoA:carbon-dioxide ligase (ADP-forming) (MNXR358_i), EC 6.4.1.2
   H(+) + malonyl-CoA(5-) + ADP + phosphate ⇌ acetyl-CoA(4-) + ATP + bicarbonate  (intracellular)
   Genes: LCK_00307 or LCK_00309 or LCK_00310 or LCK_00311

47. Octanoyl-[acyl-carrier protein]:malonyl-CoA C-acyltransferase(decarboxylating, oxoacyl- and enoyl-reducing) (MNXR1847_i), EC 1.3.1.9, 2.3.1.86
   H(+) + NADH(2-) + trans-Oct-2-enoyl-[acp] ⇌ NAD(+) + octanoyl-[acyl-carrier protein]  (intracellular)
   Genes: LCK_00303 or LCK_00827

Genes: LCK_00303, LCK_00827, LCK_00299, LCK_00308, LCK_00306, LCK_00305, LCK_00746, LCK_01398, LCK_01510, LCK_00230, LCK_00301, LCK_00304, LCK_00307, LCK_00309, LCK_00310, LCK_00311